One subsystem of 272944.4 (emmamglass/ProbioticsAndWomensHealth), a genome-scale metabolic model of Rickettsia conorii str. Malish 7: 10 reactions and 8 genes.
The model file names no subsystems; reactions are grouped by the subsystem or pathway that their identifiers have in BiGG, VMH, KEGG or MetaCyc, so a group may be only a fragment of its pathway.
Identifiers like rco:RC1270 are KEGG genes, often of other species, which seem to stand in for this genome's matching genes.

1. Phosphatidylcholine phosphatidohydrolase, EC 3.1.4.4
   Lecithin + H2O ⇌ Choline + H+ + 1,2-diacyl-sn-glycerol 3-phosphate  (cytosol)
   Genes: rco:RC1270

2. Phosphatidylethanolamine phosphatidohydrolase, EC 3.1.4.4
   Phosphatidylethanolamine + H2O ⇌ 1,2-diacyl-sn-glycerol 3-phosphate + H+ + Aminoethanol  (cytosol)
   Genes: rco:RC1270

3. CTP:phosphatidate cytidyltransferase, EC 2.7.7.41
   CTP + 1,2-diacyl-sn-glycerol 3-phosphate ⇌ PPi + CDP-diacylglycerol  (cytosol)
   Genes: rco:RC0589

4. CDPdiacylglycerol:sn-glycerol-3-phosphate 3-phosphatidyltransferase, EC 2.7.8.5
   Glycerol-3-phosphate + CDP-diacylglycerol ⇌ CMP + H+ + Phosphatidylglycerophosphate  (cytosol)
   Genes: rco:RC0075

5. Phosphatidylglycerophosphate phosphohydrolase, EC 3.1.3.27
   Phosphatidylglycerophosphate + H2O ⇌ Phosphatidylglycerol + Phosphate  (cytosol)
   Genes: rco:RC1161

6. CTP:1,2-diacyl-sn-glycerol 3-phosphotransferase, EC 2.7.1.174
   1,2-Diacyl-sn-glycerol + CTP ⇌ H+ + CDP + 1,2-diacyl-sn-glycerol 3-phosphate  (cytosol)
   Genes: bbw:BDW_01695

7. S-adenosylmethionine:diacylglycerylhomoserine N-methyltransferase (diacylglyceryl-N,N,N-trimethylhomoserine-forming)
   DGHS + 3 S-Adenosyl-L-methionine ⇌ DGTS + 3 S-Adenosyl-homocysteine + 3 H+  (cytosol)
   Genes: pht:BLM14_04745

8. Phsophatidyl-L-serine carboxy-lyase, EC 4.1.1.65
   H+ + ps_BS ⇌ CO2 + Phosphatidylethanolamine  (cytosol)
   Genes: rco:RC0325

9. 1.1.1.8-RXN, EC 1.1.1.94
   Glycerol-3-phosphate + NAD ⇌ NADH + H+ + Glycerone-phosphate  (cytosol)
   Genes: rco:RC0615

10. Glycerol-3-Phosphate Dehydrogenase (Nad(P)+)-(Nadp), EC 1.1.1.94
   NADP + Glycerol-3-phosphate ⇌ NADPH + H+ + Glycerone-phosphate  (cytosol)
   Genes: rco:RC0615

Genes: rco:RC1270, rco:RC0589, pht:BLM14_04745, rco:RC0325, rco:RC0615, rco:RC1161, bbw:BDW_01695, rco:RC0075

Subsystem: Glycerophospholipid metabolism